GCA_030284685.1 (dienerlab/2026_strain_course): toluene degradation to benzoate
Organism: an organism or community that the file does not name
8 reactions and 3 genes.

1. 4-hydroxybenzaldehyde:NAD+ oxidoreductase (rxn00957_c0), EC 1.2.1.28
   H2O + NAD + p-Hydroxybenzaldehyde <-> 2 H+ + NADH + 4-Hydroxybenzoate  (cytosol)
   Genes: JASUZV010000005_1_59
   KEGG R01293; MetaNetX MNXR105209

2. Benzaldehyde:NAD+ oxidoreductase (rxn01032_c0), EC 1.2.1.28
   H2O + NAD + Benzaldehyde <-> 2 H+ + NADH + Benzoate  (cytosol)
   Genes: JASUZV010000005_1_59
   KEGG R01419, R01486; MetaNetX MNXR96365

3. Phenylethylalcohol:NAD+ oxidoreductase (rxn01902_c0), EC 1.1.1.1
   NAD + 2-phenylethanol <-> H+ + NADH + alpha-Tolualdehyde  (cytosol)
   Genes: JASUZV010000001_1_28 or JASUZV010000009_1_120
   KEGG R02611; MetaNetX MNXR95722

4. 4-Hydroxyphenylethanol:NAD+ oxidoreductase (rxn02996_c0), EC 1.1.1.1
   NAD + Tyrosol <-> H+ + NADH + 4-Hydroxyphenylacetaldehyde  (cytosol)
   Genes: JASUZV010000001_1_28 or JASUZV010000009_1_120
   KEGG R04304; MetaNetX MNXR108795

5. p-Methylbenzaldehyde:NADP+ oxidoreductase (rxn03601_c0), EC 1.2.1.28
   H2O + NADP + p-Tolualdehyde <-> 2 H+ + NADPH + Toluate  (cytosol)
   KEGG R05289; MetaNetX MNXR109459

6. rxn03934 (rxn03934_c0), EC 1.2.1.28
   H2O + NADP + o-Tolualdehyde <-> 2 H+ + NADPH + o-Toluate  (cytosol)
   KEGG R05663; MetaNetX MNXR109745

7. rxn03935 (rxn03935_c0), EC 1.2.1.28
   H2O + NADP + m-Tolualdehyde <-> 2 H+ + NADPH + m-toluate  (cytosol)
   KEGG R05664; MetaNetX MNXR109746

8. 3-hydroxybenzaldehyde:NAD+ oxidoreductase (rxn07482_c0), EC 1.2.1.28
   H2O + NAD + 3-Hydroxybenzaldehyde <-> 2 H+ + NADH + 3-Hydroxybenzoate  (cytosol)
   Genes: JASUZV010000005_1_59
   KEGG R07667; MetaNetX MNXR111262